Shewanella_sediminis_HAW-EB3_SEED_model (yw595/SEED): Valine degradation
Organism: Shewanella sediminis
8 reactions and 13 genes.

1. 2-Methylpropanoyl-CoA:(acceptor) 2,3-oxidoreductase (rxn01924), EC 1.3.99.3
   FAD + Isobutyryl-CoA ⇌ FADH2 + Methacrylyl-CoA  (cytosol)
   Genes: peg.1293

2. (S)-3-Hydroxyisobutyryl-CoA hydro-lyase (rxn02949), EC 4.2.1.17
   H2O + Methacrylyl-CoA ⇌ (S)-3-Hydroxyisobutyryl-CoA  (cytosol)
   Genes: (peg.1294) or (peg.1433) or (peg.20) or (peg.554) or (peg.682)

3. (S)-3-Hydroxyisobutyryl-CoA hydrolase (rxn03433), EC 3.1.2.4
   H2O + (S)-3-Hydroxyisobutyryl-CoA → CoA + H+ + 3-Hydroxyisobutyrate  (cytosol)
   Genes: peg.1295

4. 3-Hydroxy-2-methylpropanoate:NAD+ oxidoreductase (rxn01480), EC 1.1.1.31
   NAD + 3-Hydroxyisobutyrate ⇌ NADH + H+ + 3-Oxo-2-methylpropanoate  (cytosol)
   Genes: (peg.1296) or (peg.1433) or (peg.20)

5. 2-Methyl-3-oxopropanoate:NAD+ oxidoreductase (CoA-propanoylating) (rxn00671), EC 1.2.1.27
   NAD + CoA + 3-Oxo-2-methylpropanoate ⇌ NADH + CO2 + Propionyl-CoA  (cytosol)
   Genes: (peg.1292) or (peg.919)

6. 2-methylpropanoyl-CoA:enzyme N6-(dihydrolipoyl)lysine (rxn01925), EC 2.3.1.168
   Dihydrolipoamide + Isobutyryl-CoA ⇌ CoA + S-(2-Methylpropionyl)-dihydrolipoamide  (cytosol)
   Genes: peg.2063

7. rxn07431, EC 1.2.4.4
   Lipoamide + 2-Methyl-1-hydroxypropyl-TPP ⇌ TPP + S-(2-Methylpropionyl)-dihydrolipoamide  (cytosol)
   Genes: peg.2064 and peg.2065

8. rxn07430, EC 1.2.4.4
   TPP + H+ + 3-Methyl-2-oxobutanoate → CO2 + 2-Methyl-1-hydroxypropyl-TPP  (cytosol)
   Genes: peg.2064 and peg.2065